One subsystem of H_sapiens_RECON1 (ankueken/SCC), a genome-scale metabolic model of an organism or community that the file does not name: 249 reactions and 14 genes (part 2 of 2).

reaction | equation | compartment | EC | gene rule | PMID
Carnitine O-aceyltransferase, mitochondrial | Enzyme_GPR_141_complex → Propanoyl-CoA [mitochondrion] + L-Carnitine [mitochondrion] + Enzyme_GPR_141 | several | - | 1384_AT1 | -
HPDCACRNCPT2_k1 | Enzyme_GPR_140_complex → Coenzyme A [mitochondrion] + Hpdcacrn c [mitochondrion] + Enzyme_GPR_140 | several | - | 1376_AT1 | -
Heptadecanoate transport into the mitochondria | Enzyme_GPR_140_complex → L-Carnitine [mitochondrion] + Hpdcacoa c [mitochondrion] + Enzyme_GPR_140 | several | - | 1376_AT1 | -
LNELDCCPT2_k1 | Enzyme_GPR_140_complex → Coenzyme A [mitochondrion] + Lneldccrn c [mitochondrion] + Enzyme_GPR_140 | several | - | 1376_AT1 | -
Carnitine transferase | Enzyme_GPR_140_complex → L-Carnitine [mitochondrion] + Lneldccoa c [mitochondrion] + Enzyme_GPR_140 | several | - | 1376_AT1 | -
LNLCCPT2_k1 | Enzyme_GPR_140_complex → Coenzyme A [mitochondrion] + Lnlccrn c [mitochondrion] + Enzyme_GPR_140 | several | - | 1376_AT1 | -
Carnitine transferase | Enzyme_GPR_140_complex → L-Carnitine [mitochondrion] + Lnlccoa c [mitochondrion] + Enzyme_GPR_140 | several | - | 1376_AT1 | -
LNLNCACPT2_k1 | Enzyme_GPR_140_complex → Coenzyme A [mitochondrion] + Lnlncacrn c [mitochondrion] + Enzyme_GPR_140 | several | - | 1376_AT1 | -
Carnitine transferase | Enzyme_GPR_140_complex → L-Carnitine [mitochondrion] + Lnlncacoa c [mitochondrion] + Enzyme_GPR_140 | several | - | 1376_AT1 | -
LNLNCGCPT2_k1 | Enzyme_GPR_140_complex → Coenzyme A [mitochondrion] + Lnlncgcrn c [mitochondrion] + Enzyme_GPR_140 | several | - | 1376_AT1 | -
Carnitine transferase | Enzyme_GPR_140_complex → L-Carnitine [mitochondrion] + Lnlncgcoa c [mitochondrion] + Enzyme_GPR_140 | several | - | 1376_AT1 | -
PTDCACRNCPT2_k1 | Enzyme_GPR_140_complex → Coenzyme A [mitochondrion] + Ptdcacrn c [mitochondrion] + Enzyme_GPR_140 | several | - | 1376_AT1 | -
Pentadecanoate transport into the mitochondria | Enzyme_GPR_140_complex → L-Carnitine [mitochondrion] + Ptdcacoa c [mitochondrion] + Enzyme_GPR_140 | several | - | 1376_AT1 | -
RTOTAL2CRNCPT2_k1 | Enzyme_GPR_140_complex → Coenzyme A [mitochondrion] + Rtotal2crn c [mitochondrion] + Enzyme_GPR_140 | several | - | 1376_AT1 | -
R group transport into the mitochondria | Enzyme_GPR_140_complex → L-Carnitine [mitochondrion] + Rtotal2coa c [mitochondrion] + Enzyme_GPR_140 | several | - | 1376_AT1 | -
RTOTAL3CRNCPT2_k1 | Enzyme_GPR_140_complex → Coenzyme A [mitochondrion] + Rtotal3crn c [mitochondrion] + Enzyme_GPR_140 | several | - | 1376_AT1 | -
R group transport into the mitochondria | Enzyme_GPR_140_complex → L-Carnitine [mitochondrion] + Rtotal3coa c [mitochondrion] + Enzyme_GPR_140 | several | - | 1376_AT1 | -
RTOTALCRNCPT2_k1 | Enzyme_GPR_140_complex → Coenzyme A [mitochondrion] + Rtotalcrn c [mitochondrion] + Enzyme_GPR_140 | several | - | 1376_AT1 | -
R group transport into the mitochondria | Enzyme_GPR_140_complex → L-Carnitine [mitochondrion] + Rtotalcoa c [mitochondrion] + Enzyme_GPR_140 | several | - | 1376_AT1 | -
STRDNCCPT2_k1 | Enzyme_GPR_140_complex → Coenzyme A [mitochondrion] + Strdnccrn c [mitochondrion] + Enzyme_GPR_140 | several | - | 1376_AT1 | -
Carnitine transferase | Enzyme_GPR_140_complex → L-Carnitine [mitochondrion] + Strdnccoa c [mitochondrion] + Enzyme_GPR_140 | several | - | 1376_AT1 | -
TMNDNCCPT2_k1 | Enzyme_GPR_140_complex → Coenzyme A [mitochondrion] + Tmndnccrn c [mitochondrion] + Enzyme_GPR_140 | several | - | 1376_AT1 | -
Carnitine transferase | Enzyme_GPR_140_complex → L-Carnitine [mitochondrion] + Tmndnccoa c [mitochondrion] + Enzyme_GPR_140 | several | - | 1376_AT1 | -
TTDCPT2_k1 | Enzyme_GPR_140_complex → Coenzyme A [mitochondrion] + Ttdcrn c [mitochondrion] + Enzyme_GPR_140 | several | - | 1376_AT1 | -
Carnitine transferase | Enzyme_GPR_140_complex → L-Carnitine [mitochondrion] + Tetradecanoyl-CoA (n-C14:0CoA) [mitochondrion] + Enzyme_GPR_140 | several | - | 1376_AT1 | -
VACCCPT2_k1 | Enzyme_GPR_140_complex → Coenzyme A [mitochondrion] + Vacccrn c [mitochondrion] + Enzyme_GPR_140 | several | - | 1376_AT1 | -
Carnitine transferase | Enzyme_GPR_140_complex → L-Carnitine [mitochondrion] + Vacccoa c [mitochondrion] + Enzyme_GPR_140 | several | - | 1376_AT1 | -
LNELDCCRNt_k1 | Enzyme_GPR_716_complex → Lneldccrn c [cytosol] + Enzyme_GPR_716 | several | - | 788_AT1 | -
Transport into the mitochondria (carnitine) | Enzyme_GPR_716_complex → Lneldccrn c [mitochondrion] + Enzyme_GPR_716 | several | - | 788_AT1 | -
LNLCCRNt_k1 | Enzyme_GPR_716_complex → Lnlccrn c [cytosol] + Enzyme_GPR_716 | several | - | 788_AT1 | -
Transport into the mitochondria (carnitine) | Enzyme_GPR_716_complex → Lnlccrn c [mitochondrion] + Enzyme_GPR_716 | several | - | 788_AT1 | -
LNLNCGCRNt_k1 | Enzyme_GPR_716_complex → Lnlncgcrn c [cytosol] + Enzyme_GPR_716 | several | - | 788_AT1 | -
Transport into the mitochondria (carnitine) | Enzyme_GPR_716_complex → Lnlncgcrn c [mitochondrion] + Enzyme_GPR_716 | several | - | 788_AT1 | -
PTDCACRNt_k1 | Enzyme_GPR_716_complex → Ptdcacrn c [cytosol] + Enzyme_GPR_716 | several | - | 788_AT1 | -
Pentadecanoate transport into the mitochondria | Enzyme_GPR_716_complex → Ptdcacrn c [mitochondrion] + Enzyme_GPR_716 | several | - | 788_AT1 | -
RTOTAL2CRNt_k1 | Enzyme_GPR_716_complex → Rtotal2crn c [cytosol] + Enzyme_GPR_716 | several | - | 788_AT1 | -
R group transport into the mitochondria | Enzyme_GPR_716_complex → Rtotal2crn c [mitochondrion] + Enzyme_GPR_716 | several | - | 788_AT1 | -
RTOTAL3CRNt_k1 | Enzyme_GPR_716_complex → Rtotal3crn c [cytosol] + Enzyme_GPR_716 | several | - | 788_AT1 | -
R group transport into the mitochondria | Enzyme_GPR_716_complex → Rtotal3crn c [mitochondrion] + Enzyme_GPR_716 | several | - | 788_AT1 | -
RTOTALCRNt_k1 | Enzyme_GPR_716_complex → Rtotalcrn c [cytosol] + Enzyme_GPR_716 | several | - | 788_AT1 | -
R group transport into the mitochondria | Enzyme_GPR_716_complex → Rtotalcrn c [mitochondrion] + Enzyme_GPR_716 | several | - | 788_AT1 | -
STRDNCCRNt_k1 | Enzyme_GPR_716_complex → Strdnccrn c [cytosol] + Enzyme_GPR_716 | several | - | 788_AT1 | -
Transport into the mitochondria (carnitine) | Enzyme_GPR_716_complex → Strdnccrn c [mitochondrion] + Enzyme_GPR_716 | several | - | 788_AT1 | -
TMNDNCCRNt_k1 | Enzyme_GPR_716_complex → Tmndnccrn c [cytosol] + Enzyme_GPR_716 | several | - | 788_AT1 | -
Transport into the mitochondria (carnitine) | Enzyme_GPR_716_complex → Tmndnccrn c [mitochondrion] + Enzyme_GPR_716 | several | - | 788_AT1 | -
TTDCRNt_k1 | Enzyme_GPR_716_complex → Ttdcrn c [cytosol] + Enzyme_GPR_716 | several | - | 788_AT1 | -
Transport into the mitochondria (carnitine) | Enzyme_GPR_716_complex → Ttdcrn c [mitochondrion] + Enzyme_GPR_716 | several | - | 788_AT1 | -
VACCCRNt_k1 | Enzyme_GPR_716_complex → Vacccrn c [cytosol] + Enzyme_GPR_716 | several | - | 788_AT1 | -
Transport into the mitochondria (carnitine) | Enzyme_GPR_716_complex → Vacccrn c [mitochondrion] + Enzyme_GPR_716 | several | - | 788_AT1 | -
LNELDCCPT1_k1 | Enzyme_GPR_135_complex → L-Carnitine [cytosol] + Lneldccoa c [cytosol] + Enzyme_GPR_135 | several | - | 1375_AT1 or 1375_AT3 or 1375_AT4 or 126129_AT1 or 1374_AT1 or 1375_AT2 | -
Carnitine O-palmitoyltransferase | L-Carnitine [cytosol] + Palmitoyl-CoA (n-C16:0CoA) [cytosol] + Enzyme_GPR_119 → Enzyme_GPR_119_complex | several | 2.3.1.21 | 126129_AT1 or 1375_AT3 or 1375_AT1 or 1375_AT2 or 1374_AT1 or 1375_AT4 | -
C160CPT1_k1 | Enzyme_GPR_119_complex → L-Carnitine [cytosol] + Palmitoyl-CoA (n-C16:0CoA) [cytosol] + Enzyme_GPR_119 | several | 2.3.1.21 | 126129_AT1 or 1375_AT3 or 1375_AT1 or 1375_AT2 or 1374_AT1 or 1375_AT4 | -
Carnitine O-palmitoyltransferase | L-Carnitine [cytosol] + Trans-Hexadec-2-enoyl-CoA [cytosol] + Enzyme_GPR_119 → Enzyme_GPR_119_complex | several | - | 126129_AT1 or 1375_AT3 or 1375_AT1 or 1375_AT2 or 1374_AT1 or 1375_AT4 | -
Carnitine O-palmitoyltransferase | Enzyme_GPR_119_complex → Coenzyme A [cytosol] + Pmtcrn c [cytosol] + Enzyme_GPR_119 | several | 2.3.1.21 | 126129_AT1 or 1375_AT3 or 1375_AT1 or 1375_AT2 or 1374_AT1 or 1375_AT4 | -
C161CPT12_k1 | Enzyme_GPR_119_complex → L-Carnitine [cytosol] + Trans-Hexadec-2-enoyl-CoA [cytosol] + Enzyme_GPR_119 | several | - | 126129_AT1 or 1375_AT3 or 1375_AT1 or 1375_AT2 or 1374_AT1 or 1375_AT4 | -
Carnitine O-stearoyl transferase | L-Carnitine [cytosol] + Stearoyl-CoA (n-C18:0CoA) [cytosol] + Enzyme_GPR_139 → Enzyme_GPR_139_complex | several | - | 1375_AT4 or 1375_AT2 or 126129_AT1 or 1375_AT1 or 1374_AT1 or 1375_AT3 | -
C180CPT1_k1 | Enzyme_GPR_139_complex → L-Carnitine [cytosol] + Stearoyl-CoA (n-C18:0CoA) [cytosol] + Enzyme_GPR_139 | several | - | 1375_AT4 or 1375_AT2 or 126129_AT1 or 1375_AT1 or 1374_AT1 or 1375_AT3 | -
Carnitine octadecenoyl transferase | L-Carnitine [cytosol] + Octadecenoyl-CoA (n-C18:1CoA) [cytosol] + Enzyme_GPR_118 → Enzyme_GPR_118_complex | several | - | 126129_AT1 or 1375_AT3 or 1374_AT1 or 1375_AT2 or 1375_AT1 or 1375_AT4 | -
C181CPT1_k1 | Enzyme_GPR_118_complex → L-Carnitine [cytosol] + Octadecenoyl-CoA (n-C18:1CoA) [cytosol] + Enzyme_GPR_118 | several | - | 126129_AT1 or 1375_AT3 or 1374_AT1 or 1375_AT2 or 1375_AT1 or 1375_AT4 | -
Carnitine C20:4 transferase | L-Carnitine [cytosol] + Arachdcoa c [cytosol] + Enzyme_GPR_118 → Enzyme_GPR_118_complex | several | - | 126129_AT1 or 1375_AT3 or 1374_AT1 or 1375_AT2 or 1375_AT1 or 1375_AT4 | -
Carnitine octadecenoyl transferase | Enzyme_GPR_118_complex → Coenzyme A [cytosol] + Odecrn c [cytosol] + Enzyme_GPR_118 | several | - | 126129_AT1 or 1375_AT3 or 1374_AT1 or 1375_AT2 or 1375_AT1 or 1375_AT4 | -
Carnitine C22:6 transferase | L-Carnitine [cytosol] + C226coa c [cytosol] + Enzyme_GPR_118 → Enzyme_GPR_118_complex | several | - | 126129_AT1 or 1375_AT3 or 1374_AT1 or 1375_AT2 or 1375_AT1 or 1375_AT4 | -
C204CPT1_k1 | Enzyme_GPR_118_complex → L-Carnitine [cytosol] + Arachdcoa c [cytosol] + Enzyme_GPR_118 | several | - | 126129_AT1 or 1375_AT3 or 1374_AT1 or 1375_AT2 or 1375_AT1 or 1375_AT4 | -
Carnitine O acetyltransferase_k1 | Acetyl-CoA [cytosol] + L-Carnitine [cytosol] + Enzyme_GPR_916 → Enzyme_GPR_916_complex | several | 2.3.1.7 | Empty_grRule_194 | -
Carnitine O acetyltransferase_k1 | Enzyme_GPR_916_complex → Acetyl-CoA [cytosol] + L-Carnitine [cytosol] + Enzyme_GPR_916 | several | 2.3.1.7 | Empty_grRule_194 | -
Carnitine O acetyltransferase_k2 | Coenzyme A [cytosol] + O Acetylcarnitine C9H17NO4 [cytosol] + Enzyme_GPR_916 → Enzyme_GPR_916_complex | several | 2.3.1.7 | Empty_grRule_194 | -
Carnitine O acetyltransferase_k2 | Enzyme_GPR_916_complex → Coenzyme A [cytosol] + O Acetylcarnitine C9H17NO4 [cytosol] + Enzyme_GPR_916 | several | 2.3.1.7 | Empty_grRule_194 | -
Carnitine fatty-acyl transferase | L-Carnitine [cytosol] + Hpdcacoa c [cytosol] + Enzyme_GPR_138 → Enzyme_GPR_138_complex | several | - | 1375_AT2 or 1375_AT3 or 1374_AT1 or 126129_AT1 or 1375_AT1 | -
HPDCACRNCPT1_k1 | Enzyme_GPR_138_complex → L-Carnitine [cytosol] + Hpdcacoa c [cytosol] + Enzyme_GPR_138 | several | - | 1375_AT2 or 1375_AT3 or 1374_AT1 or 126129_AT1 or 1375_AT1 | -
Carnitine fatty-acyl transferase | L-Carnitine [cytosol] + Ptdcacoa c [cytosol] + Enzyme_GPR_137 → Enzyme_GPR_137_complex | several | - | 1375_AT1 or 1375_AT4 or 1375_AT3 or 1374_AT1 or 126129_AT1 or 1375_AT2 | -
PTDCACRNCPT1_k1 | Enzyme_GPR_137_complex → L-Carnitine [cytosol] + Ptdcacoa c [cytosol] + Enzyme_GPR_137 | several | - | 1375_AT1 or 1375_AT4 or 1375_AT3 or 1374_AT1 or 126129_AT1 or 1375_AT2 | -
Carnitine fatty-acyl transferase | L-Carnitine [cytosol] + Rtotal2coa c [cytosol] + Enzyme_GPR_137 → Enzyme_GPR_137_complex | several | - | 1375_AT1 or 1375_AT4 or 1375_AT3 or 1374_AT1 or 126129_AT1 or 1375_AT2 | -
Carnitine fatty-acyl transferase | Enzyme_GPR_137_complex → Coenzyme A [cytosol] + Ptdcacrn c [cytosol] + Enzyme_GPR_137 | several | - | 1375_AT1 or 1375_AT4 or 1375_AT3 or 1374_AT1 or 126129_AT1 or 1375_AT2 | -
Carnitine fatty-acyl transferase | L-Carnitine [cytosol] + Rtotalcoa c [cytosol] + Enzyme_GPR_137 → Enzyme_GPR_137_complex | several | - | 1375_AT1 or 1375_AT4 or 1375_AT3 or 1374_AT1 or 126129_AT1 or 1375_AT2 | -
RTOTAL2CRNCPT1_k1 | Enzyme_GPR_137_complex → L-Carnitine [cytosol] + Rtotal2coa c [cytosol] + Enzyme_GPR_137 | several | - | 1375_AT1 or 1375_AT4 or 1375_AT3 or 1374_AT1 or 126129_AT1 or 1375_AT2 | -
Carnitine fatty-acyl transferase | L-Carnitine [cytosol] + Rtotal3coa c [cytosol] + Enzyme_GPR_136 → Enzyme_GPR_136_complex | several | - | 1375_AT1 or 1375_AT4 or 1375_AT1 or 1374_AT1 or 126129_AT1 or 1375_AT2 | -
RTOTAL3CRNCPT1_k1 | Enzyme_GPR_136_complex → L-Carnitine [cytosol] + Rtotal3coa c [cytosol] + Enzyme_GPR_136 | several | - | 1375_AT1 or 1375_AT4 or 1375_AT1 or 1374_AT1 or 126129_AT1 or 1375_AT2 | -
Carnitine O-palmitoyltransferase | L-Carnitine [cytosol] + Tetradecanoyl-CoA (n-C14:0CoA) [cytosol] + Enzyme_GPR_134 → Enzyme_GPR_134_complex | several | - | 1375_AT1 or 1375_AT3 or 1374_AT1 or 1375_AT2 or 126129_AT1 or 1375_AT4 | -
TTDCPT1_k1 | Enzyme_GPR_134_complex → L-Carnitine [cytosol] + Tetradecanoyl-CoA (n-C14:0CoA) [cytosol] + Enzyme_GPR_134 | several | - | 1375_AT1 or 1375_AT3 or 1374_AT1 or 1375_AT2 or 126129_AT1 or 1375_AT4 | -
Carnitine O-palmitoyltransferase | Enzyme_GPR_134_complex → Coenzyme A [cytosol] + Ttdcrn c [cytosol] + Enzyme_GPR_134 | several | - | 1375_AT1 or 1375_AT3 or 1374_AT1 or 1375_AT2 or 126129_AT1 or 1375_AT4 | -
Carnitine fatty-acyl transferase | Enzyme_GPR_136_complex → Coenzyme A [cytosol] + Rtotal3crn c [cytosol] + Enzyme_GPR_136 | several | - | 1375_AT1 or 1375_AT4 or 1375_AT1 or 1374_AT1 or 126129_AT1 or 1375_AT2 | -
Carnitine fatty-acyl transferase | Enzyme_GPR_137_complex → Coenzyme A [cytosol] + Rtotal2crn c [cytosol] + Enzyme_GPR_137 | several | - | 1375_AT1 or 1375_AT4 or 1375_AT3 or 1374_AT1 or 126129_AT1 or 1375_AT2 | -
RTOTALCRNCPT1_k1 | Enzyme_GPR_137_complex → L-Carnitine [cytosol] + Rtotalcoa c [cytosol] + Enzyme_GPR_137 | several | - | 1375_AT1 or 1375_AT4 or 1375_AT3 or 1374_AT1 or 126129_AT1 or 1375_AT2 | -
Carnitine fatty-acyl transferase | Enzyme_GPR_137_complex → Coenzyme A [cytosol] + Rtotalcrn c [cytosol] + Enzyme_GPR_137 | several | - | 1375_AT1 or 1375_AT4 or 1375_AT3 or 1374_AT1 or 126129_AT1 or 1375_AT2 | -
Carnitine fatty-acyl transferase | Enzyme_GPR_138_complex → Coenzyme A [cytosol] + Hpdcacrn c [cytosol] + Enzyme_GPR_138 | several | - | 1375_AT2 or 1375_AT3 or 1374_AT1 or 126129_AT1 or 1375_AT1 | -
Carnitine C20:4 transferase | Enzyme_GPR_118_complex → Coenzyme A [cytosol] + Arachdcrn c [cytosol] + Enzyme_GPR_118 | several | - | 126129_AT1 or 1375_AT3 or 1374_AT1 or 1375_AT2 or 1375_AT1 or 1375_AT4 | -
Arachidonic acid transport into the mitochondria | Arachdcrn c [cytosol] + Enzyme_GPR_885 → Enzyme_GPR_885_complex | several | - | Empty_grRule_166 | -
C204CRNt_k1 | Enzyme_GPR_885_complex → Arachdcrn c [cytosol] + Enzyme_GPR_885 | several | - | Empty_grRule_166 | -
Arachidonic acid transport into the mitochondria | Enzyme_GPR_885_complex → Arachdcrn c [mitochondrion] + Enzyme_GPR_885 | several | - | Empty_grRule_166 | -
C226CPT1_k1 | Enzyme_GPR_118_complex → L-Carnitine [cytosol] + C226coa c [cytosol] + Enzyme_GPR_118 | several | - | 126129_AT1 or 1375_AT3 or 1374_AT1 or 1375_AT2 or 1375_AT1 or 1375_AT4 | -
Carnitine C22:6 transferase | Enzyme_GPR_118_complex → Coenzyme A [cytosol] + C226crn c [cytosol] + Enzyme_GPR_118 | several | - | 126129_AT1 or 1375_AT3 or 1374_AT1 or 1375_AT2 or 1375_AT1 or 1375_AT4 | -
C226 transport into the mitochondria | C226crn c [cytosol] + Enzyme_GPR_887 → Enzyme_GPR_887_complex | several | - | Empty_grRule_168 | -
C226CRNt_k1 | Enzyme_GPR_887_complex → C226crn c [cytosol] + Enzyme_GPR_887 | several | - | Empty_grRule_168 | -
C226 transport into the mitochondria | Enzyme_GPR_887_complex → C226crn c [mitochondrion] + Enzyme_GPR_887 | several | - | Empty_grRule_168 | -
Carnitine O-stearoyl transferase | Enzyme_GPR_139_complex → Coenzyme A [cytosol] + Stcrn c [cytosol] + Enzyme_GPR_139 | several | - | 1375_AT4 or 1375_AT2 or 126129_AT1 or 1375_AT1 or 1374_AT1 or 1375_AT3 | -
Carnitine O-palmitoyltransferase | Enzyme_GPR_119_complex → Coenzyme A [cytosol] + Hdd2crn c [cytosol] + Enzyme_GPR_119 | several | - | 126129_AT1 or 1375_AT3 or 1375_AT1 or 1375_AT2 or 1374_AT1 or 1375_AT4 | -
Carnitine O-palmitoyltransferase | Enzyme_GPR_135_complex → Coenzyme A [cytosol] + Lneldccrn c [cytosol] + Enzyme_GPR_135 | several | - | 1375_AT1 or 1375_AT3 or 1375_AT4 or 126129_AT1 or 1374_AT1 or 1375_AT2 | -
LNLCCPT1_k1 | Enzyme_GPR_135_complex → L-Carnitine [cytosol] + Lnlccoa c [cytosol] + Enzyme_GPR_135 | several | - | 1375_AT1 or 1375_AT3 or 1375_AT4 or 126129_AT1 or 1374_AT1 or 1375_AT2 | -
Carnitine O-palmitoyltransferase | Enzyme_GPR_135_complex → Coenzyme A [cytosol] + Lnlccrn c [cytosol] + Enzyme_GPR_135 | several | - | 1375_AT1 or 1375_AT3 or 1375_AT4 or 126129_AT1 or 1374_AT1 or 1375_AT2 | -
LNLNCACPT1_k1 | Enzyme_GPR_135_complex → L-Carnitine [cytosol] + Lnlncacoa c [cytosol] + Enzyme_GPR_135 | several | - | 1375_AT1 or 1375_AT3 or 1375_AT4 or 126129_AT1 or 1374_AT1 or 1375_AT2 | -
Carnitine O-palmitoyltransferase | Enzyme_GPR_135_complex → Coenzyme A [cytosol] + Lnlncacrn c [cytosol] + Enzyme_GPR_135 | several | - | 1375_AT1 or 1375_AT3 or 1375_AT4 or 126129_AT1 or 1374_AT1 or 1375_AT2 | -
LNLNCGCPT1_k1 | Enzyme_GPR_135_complex → L-Carnitine [cytosol] + Lnlncgcoa c [cytosol] + Enzyme_GPR_135 | several | - | 1375_AT1 or 1375_AT3 or 1375_AT4 or 126129_AT1 or 1374_AT1 or 1375_AT2 | -
Carnitine O-palmitoyltransferase | Enzyme_GPR_135_complex → Coenzyme A [cytosol] + Lnlncgcrn c [cytosol] + Enzyme_GPR_135 | several | - | 1375_AT1 or 1375_AT3 or 1375_AT4 or 126129_AT1 or 1374_AT1 or 1375_AT2 | -
STRDNCCPT1_k1 | Enzyme_GPR_135_complex → L-Carnitine [cytosol] + Strdnccoa c [cytosol] + Enzyme_GPR_135 | several | - | 1375_AT1 or 1375_AT3 or 1375_AT4 or 126129_AT1 or 1374_AT1 or 1375_AT2 | -
Carnitine O-palmitoyltransferase | Enzyme_GPR_135_complex → Coenzyme A [cytosol] + Strdnccrn c [cytosol] + Enzyme_GPR_135 | several | - | 1375_AT1 or 1375_AT3 or 1375_AT4 or 126129_AT1 or 1374_AT1 or 1375_AT2 | -
TMNDNCCPT1_k1 | Enzyme_GPR_135_complex → L-Carnitine [cytosol] + Tmndnccoa c [cytosol] + Enzyme_GPR_135 | several | - | 1375_AT1 or 1375_AT3 or 1375_AT4 or 126129_AT1 or 1374_AT1 or 1375_AT2 | -
Carnitine O-palmitoyltransferase | Enzyme_GPR_135_complex → Coenzyme A [cytosol] + Tmndnccrn c [cytosol] + Enzyme_GPR_135 | several | - | 1375_AT1 or 1375_AT3 or 1375_AT4 or 126129_AT1 or 1374_AT1 or 1375_AT2 | -
VACCCPT1_k1 | Enzyme_GPR_135_complex → L-Carnitine [cytosol] + Vacccoa c [cytosol] + Enzyme_GPR_135 | several | - | 1375_AT1 or 1375_AT3 or 1375_AT4 or 126129_AT1 or 1374_AT1 or 1375_AT2 | -
Carnitine O-palmitoyltransferase | Enzyme_GPR_135_complex → Coenzyme A [cytosol] + Vacccrn c [cytosol] + Enzyme_GPR_135 | several | - | 1375_AT1 or 1375_AT3 or 1375_AT4 or 126129_AT1 or 1374_AT1 or 1375_AT2 | -
Transport into the mitochondria (carnitine) | Adrncrn c [cytosol] + Enzyme_GPR_717 → Enzyme_GPR_717_complex | several | - | 788_AT1 or 788_AT1 | -
ADRNCRNt_k1 | Enzyme_GPR_717_complex → Adrncrn c [cytosol] + Enzyme_GPR_717 | several | - | 788_AT1 or 788_AT1 | -
Transport into the mitochondria (carnitine) | Enzyme_GPR_717_complex → Adrncrn c [mitochondrion] + Enzyme_GPR_717 | several | - | 788_AT1 or 788_AT1 | -
Carnitine O-aceyltransferase, peroxisomal | L-Carnitine [compartment x] + Propanoyl-CoA [compartment x] + Enzyme_GPR_142 → Enzyme_GPR_142_complex | several | - | 1384_AT2 | -
CSNAT3x_k1 | Enzyme_GPR_142_complex → L-Carnitine [compartment x] + Propanoyl-CoA [compartment x] + Enzyme_GPR_142 | several | - | 1384_AT2 | -
CSNAT3x_k2 | Coenzyme A [compartment x] + Pcrn c [compartment x] + Enzyme_GPR_142 → Enzyme_GPR_142_complex | several | - | 1384_AT2 | -
Carnitine O-aceyltransferase, peroxisomal | Enzyme_GPR_142_complex → Coenzyme A [compartment x] + Pcrn c [compartment x] + Enzyme_GPR_142 | several | - | 1384_AT2 | -
Transport into the mitochondria from cytosol (carnitine) | Pcrn c [cytosol] + Enzyme_GPR_1584 → Enzyme_GPR_1584_complex | several | - | Empty_grRule_796 | -
PCRNtm_k1 | Enzyme_GPR_1584_complex → Pcrn c [cytosol] + Enzyme_GPR_1584 | several | - | Empty_grRule_796 | -
Transport into the mitochondria from cytosol (carnitine) | Enzyme_GPR_1584_complex → Pcrn c [mitochondrion] + Enzyme_GPR_1584 | several | - | Empty_grRule_796 | -

Subsystem: Carnitine shuttle